filtered-Reactions.tbl (DriesClose/Validation-PaRMMoSaHN): adenosine nucleotides degradation II
Organism: an organism or community that the file does not name
13 reactions and 5 genes.

- Phosphate + Adenosine ⇌ Adenine + Ribose 1-phosphate in the cytosol. Adenosine:phosphate alpha-D-ribosyltransferase (EC 2.4.2.1), encoded by NOEMGP_01400.
- Phosphate + Deoxyadenosine ⇌ Adenine + deoxyribose-1-phosphate in the cytosol. Deoxyadenosine:orthophosphate ribosyltransferase (EC 2.4.2.1), encoded by NOEMGP_01400.
- Phosphate + Deoxyguanosine ⇌ Guanine + deoxyribose-1-phosphate in the cytosol. Deoxyguanosine:orthophosphate ribosyltransferase (EC 2.4.2.2, 2.4.2.4), encoded by NOEMGP_01400 or NOEMGP_05580.
- Phosphate + Guanosine ⇌ Ribose 1-phosphate + Guanine in the cytosol. guanosine:phosphate alpha-D-ribosyltransferase (EC 2.4.2.1), encoded by NOEMGP_01400.
- Phosphate + Inosine ⇌ Ribose 1-phosphate + HYXN in the cytosol. inosine:phosphate alpha-D-ribosyltransferase (EC 2.4.2.1), encoded by NOEMGP_01400.
- H2O + NAD + HYXN ⇌ H+ + NADH + XAN in the cytosol. hypoxanthine:NAD+ oxidoreductase (EC 1.17.1.4, 1.1.1.204), encoded by (NOEMGP_00290 or NOEMGP_00745) and NOEMGP_00735.
- H2O + NAD + XAN ⇌ H+ + NADH + Urate in the cytosol. xanthine:NAD+ oxidoreductase (EC 1.17.1.4, 1.1.1.204), encoded by NOEMGP_00290 or NOEMGP_00745.
- Phosphate + Deoxyinosine ⇌ HYXN + deoxyribose-1-phosphate in the cytosol. Deoxyinosine:orthophosphate ribosyltransferase (EC 2.4.2.2, 2.4.2.4), encoded by NOEMGP_01400 or NOEMGP_05580.
- Phosphate + Deoxyuridine ⇌ Uracil + deoxyribose-1-phosphate in the cytosol. deoxyuridine:orthophosphate 2-deoxy-D-ribosyltransferase (EC 2.4.2.2, 2.4.2.4), encoded by NOEMGP_01400 or NOEMGP_05580.
- Phosphate + Nebularine ⇌ Ribose 1-phosphate + Purine in the cytosol. purine-nucleoside:phosphate ribosyltransferase (EC 2.4.2.1), encoded by NOEMGP_01400.
- Phosphate + N-Ribosylnicotinamide → H+ + Ribose 1-phosphate + Nicotinamide in the cytosol. N-Ribosylnicotinamide:orthophosphate ribosyltransferase (EC 2.4.2.1), encoded by NOEMGP_01400.
- Phosphate + Nicotinate D-ribonucleoside → H+ + Ribose 1-phosphate + Niacin in the cytosol. Nicotinate D-ribonucleoside:orthophosphate ribosyltransferase (EC 2.4.2.1), encoded by NOEMGP_01400.
- Phosphate + Xanthosine → Ribose 1-phosphate + XAN in the cytosol. Xanthosine:orthophosphate ribosyltransferase (EC 2.4.2.1), encoded by NOEMGP_01400.

Genes: NOEMGP_01400, NOEMGP_00290, NOEMGP_00745, NOEMGP_00735, NOEMGP_05580